Transport, Mitochondrial in an organism or community that the file does not name
Subsystem of bin4_IDBA_re-assembly_contigs.fa_assembly.RAST.mdl (vicru93/Community-scale-metabolic-modelling-in-AD), a genome-scale metabolic model of an organism or community that the file does not name. It holds 3 reactions.
The model file names no subsystems; reactions are grouped by the subsystem or pathway that their identifiers have in BiGG, VMH, KEGG or MetaCyc, so a group may be only a fragment of its pathway.

1. pyruvate reversible transport via proton symport (rxn05469_c0)
   Pyruvate [extracellular space] + H+ [extracellular space] <-> Pyruvate [cytosol] + H+ [cytosol]

2. Ammonia transport via diffusion (rxn05466_c0)
   NH3 [extracellular space] <-> NH3 [cytosol]

3. CoA transporter (rxn10832_c0)
   CoA [extracellular space] -> CoA [cytosol]